Pyrimidine metabolism - Pseudarthrobacter sp. So.54
KEGG pathway psso00240
Organism: Pseudarthrobacter sp. So.54 (Prokaryotes > Bacteria > Actinomycetota > Pseudarthrobacter)
The steps and any description are KEGG's general ones. This genome's genes are matched to them by orthology.
Only part of this genome's gene assignments is listed here.
Class: Metabolism > Nucleotide metabolism

Deoxyribonucleotide biosynthesis, ADP/GDP/CDP/UDP => dATP/dGTP/dCTP/dUTP (module M00053, partly present):
1) ADP => dADP. dADP + Thioredoxin disulfide + H2O <=> Thioredoxin + ADP (R02017, EC 1.17.4.1). Catalysed by ribonucleoside-diphosphate reductase beta chain: nrdF (ACOM2C_04635).
2) dADP => dATP. ATP + dADP <=> ADP + dATP (R01137, EC 2.7.4.6). Catalysed by nucleoside-diphosphate kinase: ndk (ACOM2C_04795).
3) New starting compound: GDP => dGDP. dGDP + Thioredoxin disulfide + H2O <=> GDP + Thioredoxin (R02019, EC 1.17.4.1). Catalysed by ribonucleoside-diphosphate reductase beta chain: nrdF.
4) dGDP => dGTP. ATP + dGDP <=> ADP + dGTP (R01857, EC 2.7.4.6). Catalysed by nucleoside-diphosphate kinase: ndk.
5) New starting compound: CDP => dCDP. dCDP + Thioredoxin disulfide + H2O <=> Thioredoxin + CDP (R02024, EC 1.17.4.1). Catalysed by ribonucleoside-diphosphate reductase beta chain: nrdF.
6) dCDP <=> dCTP. ATP + dCDP <=> ADP + dCTP (R02326, EC 2.7.4.6). Catalysed by nucleoside-diphosphate kinase: ndk.
7) New starting compound: UDP => dUDP. dUDP + Thioredoxin disulfide + H2O <=> Thioredoxin + UDP (R02018, EC 1.17.4.1). Catalysed by ribonucleoside-diphosphate reductase beta chain: nrdF.
8) dUDP <=> dUTP. ATP + dUDP <=> ADP + dUTP (R02331, EC 2.7.4.6). Catalysed by nucleoside-diphosphate kinase: ndk.

Pyrimidine ribonucleotide biosynthesis, UMP => UDP/UTP,CDP/CTP (module M00052, partly present):
1) UMP <=> UDP. ATP + UMP <=> ADP + UDP (R00158, EC 2.7.4.22). Catalysed by uridylate kinase: pyrH (ACOM2C_18810).
2) UDP <=> UTP. ATP + UDP <=> ADP + UTP (R00156, EC 2.7.4.6). Catalysed by nucleoside-diphosphate kinase: ndk.
3) UTP => CTP. Reaction R00571 or R00573.
4) CTP <=> CDP. ATP + CDP <=> ADP + CTP (R00570, EC 2.7.4.6). Catalysed by nucleoside-diphosphate kinase: ndk.

Further reactions:
dTMP => dTDP. ATP + dTMP <=> ADP + dTDP (R02094, EC 2.7.4.9). Catalysed by dTMP kinase: tmk (ACOM2C_15465).
dTDP <=> dTTP. ATP + dTDP <=> ADP + dTTP (R02093, EC 2.7.4.6). Catalysed by nucleoside-diphosphate kinase: ndk.
Uracil => UMP. UMP + Diphosphate <=> Uracil + 5-Phospho-alpha-D-ribose 1-diphosphate (R00966, EC 2.4.2.9). Catalysed by uracil phosphoribosyltransferase: upp (ACOM2C_15235).
dUMP => dUDP. ATP + dUMP <=> ADP + dUDP (R02098, EC 2.7.4.9). Catalysed by dTMP kinase: tmk.
2'-Deoxy-5-hydroxymethylcytidine-5'-diphosphate => 2'-Deoxy-5-hydroxymethylcytidine-5'-triphosphate. 2'-Deoxy-5-hydroxymethylcytidine-5'-diphosphate + ATP <=> 2'-Deoxy-5-hydroxymethylcytidine-5'-triphosphate + ADP (R00139, EC 2.7.4.6). Catalysed by nucleoside-diphosphate kinase: ndk.
